# Biosynthesis of nucleotide sugars - Apium graveolens (celery)
KEGG pathway agrv01250
Organism: Apium graveolens (celery) (Eukaryotes > Plants > Eudicots > Parsley family)
The steps and any description are KEGG's general ones. This genome's genes are matched to them by orthology.
Only part of this genome's gene assignments is listed here.
Class: Pathway map

UDP-GlcNAc biosynthesis, eukaryotes, Fru-6P => UDP-GlcNAc (module M00892, complete in this genome):
Step 1: D-Fructose 6-phosphate => D-Glucosamine 6-phosphate. L-Glutamine + D-Fructose 6-phosphate <=> L-Glutamate + D-Glucosamine 6-phosphate (R00768, EC 2.6.1.16). Catalysed by glutamine---fructose-6-phosphate transaminase (isomerizing): 141661399.
Step 2: D-Glucosamine 6-phosphate => N-Acetyl-D-glucosamine 6-phosphate. Acetyl-CoA + D-Glucosamine 6-phosphate <=> CoA + N-Acetyl-D-glucosamine 6-phosphate (R02058, EC 2.3.1.4). Catalysed by glucosamine-phosphate N-acetyltransferase: 141710610.
Step 3: N-Acetyl-D-glucosamine 6-phosphate <=> N-Acetyl-alpha-D-glucosamine 1-phosphate (R08193, EC 5.4.2.3). Catalysed by phosphoacetylglucosamine mutase: 141697725.
Step 4: N-Acetyl-alpha-D-glucosamine 1-phosphate => UDP-N-acetyl-alpha-D-glucosamine. UTP + N-Acetyl-alpha-D-glucosamine 1-phosphate <=> Diphosphate + UDP-N-acetyl-alpha-D-glucosamine (R00416, EC 2.7.7.23). Catalysed by UDP-N-acetylglucosamine/UDP-N-acetylgalactosamine diphosphorylase: 141690192.

UDP-L-Rha biosynthesis, UDP-Glc => UDP-L-Rha (module M01021, complete in this genome):
Step 1: UDP-glucose => UDP-4-dehydro-6-deoxy-D-glucose. UDP-glucose <=> UDP-4-dehydro-6-deoxy-D-glucose + H2O (R00293, EC 4.2.1.76). Catalysed by UDP-glucose 4,6-dehydratase: 141701042.
Step 2: UDP-4-dehydro-6-deoxy-D-glucose <=> UDP-4-keto-rhamnose (R08704, EC 1.1.1.-, 5.1.3.-). Catalysed by 3,5-epimerase/4-reductase: 141665717, 141667130, 141684366.
Step 3: UDP-4-keto-rhamnose => UDP-L-rhamnose. UDP-4-keto-rhamnose + NADPH + H+ <=> UDP-L-rhamnose + NADP+ (R08705, EC 1.1.1.-). Catalysed by 3,5-epimerase/4-reductase: 141665717, 141667130, 141684366.

UDP-Glc biosynthesis, Glc => UDP-Glc (module M00549, complete in this genome):
Step 1: alpha-D-Glucose => alpha-D-Glucose 6-phosphate. ATP + alpha-D-Glucose <=> ADP + alpha-D-Glucose 6-phosphate (R01786, EC 2.7.1.1). Catalysed by hexokinase: 141698437, 141723905.
Step 2: alpha-D-Glucose 6-phosphate => D-Glucose 1-phosphate. Reaction R00959.
Step 3: D-Glucose 1-phosphate => UDP-glucose. UTP + D-Glucose 1-phosphate <=> Diphosphate + UDP-glucose (R00289, EC 2.7.7.64). Catalysed by UDP-sugar pyrophosphorylase: 141671812.

GDP-L-Fuc biosynthesis, GDP-Man => GDP-L-Fuc (module M01016, complete in this genome):
Step 1: GDP-mannose => GDP-4-dehydro-6-deoxy-D-mannose. GDP-mannose <=> GDP-4-dehydro-6-deoxy-D-mannose + H2O (R00888, EC 4.2.1.47). Catalysed by GDPmannose 4,6-dehydratase: 141717782.
Step 2: GDP-4-dehydro-6-deoxy-D-mannose => GDP-L-fucose. GDP-L-fucose + NADP+ <=> GDP-4-dehydro-6-deoxy-D-mannose + NADPH + H+ (R05692, EC 1.1.1.271). Catalysed by GDP-L-fucose synthase: 141724551.

UDP-GlcA biosynthesis, myo-inositol => GlcA => UDP-GlcA (module M00994, complete in this genome):
Step 1: myo-Inositol => D-Glucuronate. Reaction R01184.
Step 2: D-Glucuronate => D-Glucuronate 1-phosphate. ATP + D-Glucuronate <=> ADP + D-Glucuronate 1-phosphate (R01476, EC 2.7.1.43). Catalysed by glucuronokinase: 141687069.
Step 3: D-Glucuronate 1-phosphate => UDP-glucuronate. UTP + D-Glucuronate 1-phosphate <=> Diphosphate + UDP-glucuronate (R01381, EC 2.7.7.64). Catalysed by UDP-sugar pyrophosphorylase: 141671812.

GDP-Man biosynthesis, Man => GDP-Man (module M01015, complete in this genome):
Step 1: D-Mannose => D-Mannose 6-phosphate. ATP + D-Mannose <=> ADP + D-Mannose 6-phosphate (R01326, EC 2.7.1.1). Catalysed by hexokinase: 141698437, 141723905.
Step 2: D-Mannose 6-phosphate <=> D-Mannose 1-phosphate (R01818, EC 5.4.2.8). Catalysed by phosphomannomutase: 141668157.
Step 3: D-Mannose 1-phosphate => GDP-mannose. Reaction R00885.

GDP-L-Fuc biosynthesis, L-Fuc => GDP-L-Fuc (module M01001, complete in this genome):
Step 1: L-Fucose => L-Fucose 1-phosphate. ATP + L-Fucose <=> ADP + L-Fucose 1-phosphate (R03161, EC 2.7.1.52). Catalysed by fucokinase / fucose-1-phosphate guanylyltransferase: 141668815.
Step 2: L-Fucose 1-phosphate => GDP-L-fucose. GTP + L-Fucose 1-phosphate <=> Diphosphate + GDP-L-fucose (R01951, EC 2.7.7.30). Catalysed by fucokinase / fucose-1-phosphate guanylyltransferase: 141668815.

CMP-KDO biosynthesis, ribulose-5P => CMP-KDO (module M00063, partly present):
Step 1: D-Ribulose 5-phosphate => D-Arabinose 5-phosphate. Reaction R01530.
Step 2: D-Arabinose 5-phosphate => 3-Deoxy-D-manno-octulosonate 8-phosphate. 3-Deoxy-D-manno-octulosonate 8-phosphate + Orthophosphate <=> Phosphoenolpyruvate + D-Arabinose 5-phosphate + H2O (R03254, EC 2.5.1.55). Catalysed by 2-dehydro-3-deoxyphosphooctonate aldolase (KDO 8-P synthase): 141707709.
Step 3: 3-Deoxy-D-manno-octulosonate 8-phosphate => 3-Deoxy-D-manno-octulosonate. Reaction R03350.
Step 4: 3-Deoxy-D-manno-octulosonate => CMP-3-deoxy-D-manno-octulosonate. CTP + 3-Deoxy-D-manno-octulosonate <=> Diphosphate + CMP-3-deoxy-D-manno-octulosonate (R03351, EC 2.7.7.38). Catalysed by 3-deoxy-manno-octulosonate cytidylyltransferase (CMP-KDO synthetase): 141711617.

Further reactions:
- N-Acetyl-alpha-D-galactosamine 1-phosphate => UDP-N-acetyl-D-galactosamine. UTP + N-Acetyl-alpha-D-galactosamine 1-phosphate <=> Diphosphate + UDP-N-acetyl-D-galactosamine (R10183, EC 2.7.7.83). Catalysed by UDP-N-acetylglucosamine/UDP-N-acetylgalactosamine diphosphorylase: 141690192.
- N-Acetyl-D-glucosamine => N-Acetyl-D-glucosamine 6-phosphate. ATP + N-Acetyl-D-glucosamine <=> ADP + N-Acetyl-D-glucosamine 6-phosphate (R01201, EC 2.7.1.59). Catalysed by N-acetylglucosamine kinase: 141666740.
- beta-L-Arabinose 1-phosphate => UDP-L-arabinose. UTP + beta-L-Arabinose 1-phosphate <=> Diphosphate + UDP-L-arabinose (R03077, EC 2.7.7.64). Catalysed by UDP-sugar pyrophosphorylase: 141671812.
- UDP-glucuronate <=> UDP-D-galacturonate (R01385, EC 5.1.3.6). Catalysed by UDP-glucuronate 4-epimerase: 141701705, 141724167.
- D-Glucose 1-phosphate => ADP-glucose. ATP + D-Glucose 1-phosphate <=> Diphosphate + ADP-glucose (R00948, EC 2.7.7.27). Catalysed by glucose-1-phosphate adenylyltransferase: 141707854.
- UDP-glucose => UDP-6-sulfoquinovose. UDP-glucose + Sulfite <=> UDP-6-sulfoquinovose + H2O (R05775, EC 3.13.1.1). Catalysed by UDP-sulfoquinovose synthase: 141683332.
- D-Fructose => D-Fructose 6-phosphate. ATP + D-Fructose <=> ADP + D-Fructose 6-phosphate (R00760, EC 2.7.1.1, 2.7.1.4). Catalysed by hexokinase: 141698437, 141723905; fructokinase: 141677417.
- D-Glucosamine => D-Glucosamine 6-phosphate. ATP + D-Glucosamine <=> ADP + D-Glucosamine 6-phosphate (R01961, EC 2.7.1.1). Catalysed by hexokinase: 141698437, 141723905.
- D-Galacturonate => 1-Phospho-alpha-D-galacturonate. ATP + D-Galacturonate <=> ADP + 1-Phospho-alpha-D-galacturonate (R01980, EC 2.7.1.44). Catalysed by galacturonokinase: 141707146.

Modules complete in this genome:
- UDP-Glc biosynthesis, Glc => UDP-Glc (M00549)
- UDP-GlcNAc biosynthesis, eukaryotes, Fru-6P => UDP-GlcNAc (M00892)
- UDP-L-Ara biosynthesis, L-Ala => UDP-L-Ala (M00998)
- GDP-L-Fuc biosynthesis, GDP-Man => GDP-L-Fuc (M01016)
- UDP-GlcA/GalA biosynthesis, UDP-Glc => UDP-GlcA => UDP-GalA (M00999)
- UDP-L-Rha biosynthesis, UDP-Glc => UDP-L-Rha (M01021)
- UDP-GlcA biosynthesis, myo-inositol => GlcA => UDP-GlcA (M00994)
- UDP-GlcNAc biosynthesis, GlcNAc => UDP-GlcNAc (M01003)
- GDP-Man biosynthesis, Man => GDP-Man (M01015)
- GDP-L-Fuc biosynthesis, L-Fuc => GDP-L-Fuc (M01001)
- GDP-Man biosynthesis, Fru-6P => GDP-Man (M01000)
